# Valine, leucine and isoleucine degradation - Mycolicibacterium sp. ELW1
KEGG pathway myce00280
Organism: Mycolicibacterium sp. ELW1
Genes are placed on KEGG's reference pathway by orthology. The organism may not use every step.
Only part of this genome's gene assignments is listed here.
Class: Metabolism > Amino acid metabolism

Reactions
4-Methyl-2-oxopentanoate + Thiamin diphosphate => 3-Methyl-1-hydroxybutyl-ThPP. 4-Methyl-2-oxopentanoate + Thiamin diphosphate <=> 3-Methyl-1-hydroxybutyl-ThPP + CO2 (R07601, EC 1.2.4.4). Catalysed by 2-oxoisovalerate dehydrogenase E1 component subunit alpha: pdhA (ACRDU6_13115).
3-Methyl-1-hydroxybutyl-ThPP + Enzyme N6-(lipoyl)lysine <=> [Dihydrolipoyllysine-residue (2-methylpropanoyl)transferase] S-(3-methylbutanoyl)dihydrolipoyllysine + Thiamin diphosphate (R07602, EC 1.2.4.4). Catalysed by 2-oxoisovalerate dehydrogenase E1 component subunit alpha: pdhA.
Enzyme N6-(dihydrolipoyl)lysine => Enzyme N6-(lipoyl)lysine. Enzyme N6-(dihydrolipoyl)lysine + NAD+ <=> Enzyme N6-(lipoyl)lysine + NADH + H+ (R07618, EC 1.8.1.4). Catalysed by dihydrolipoyl dehydrogenase: lpdA (ACRDU6_07020).
(R)-Methylmalonyl-CoA <=> Succinyl-CoA (R00833, EC 5.4.99.2). Catalysed by methylmalonyl-CoA mutase: scpA (ACRDU6_19630).
3-Methyl-2-oxobutanoic acid + Thiamin diphosphate => 2-Methyl-1-hydroxypropyl-ThPP. 3-Methyl-2-oxobutanoic acid + Thiamin diphosphate <=> 2-Methyl-1-hydroxypropyl-ThPP + CO2 (R07599, EC 1.2.4.4). Catalysed by 2-oxoisovalerate dehydrogenase E1 component subunit alpha: pdhA.
2-Methyl-1-hydroxypropyl-ThPP + Enzyme N6-(lipoyl)lysine <=> [Dihydrolipoyllysine-residue (2-methylpropanoyl)transferase] S-(2-methylpropanoyl)dihydrolipoyllysine + Thiamin diphosphate (R07600, EC 1.2.4.4). Catalysed by 2-oxoisovalerate dehydrogenase E1 component subunit alpha: pdhA.
(S)-3-Methyl-2-oxopentanoic acid + Thiamin diphosphate => 2-Methyl-1-hydroxybutyl-ThPP. (S)-3-Methyl-2-oxopentanoic acid + Thiamin diphosphate <=> 2-Methyl-1-hydroxybutyl-ThPP + CO2 (R07603, EC 1.2.4.4). Catalysed by 2-oxoisovalerate dehydrogenase E1 component subunit alpha: pdhA.
Enzyme N6-(lipoyl)lysine + 2-Methyl-1-hydroxybutyl-ThPP => [Dihydrolipoyllysine-residue (2-methylpropanoyl)transferase] S-(2-methylbutanoyl)dihydrolipoyllysine + Thiamin diphosphate. 2-Methyl-1-hydroxybutyl-ThPP + Enzyme N6-(lipoyl)lysine <=> [Dihydrolipoyllysine-residue (2-methylpropanoyl)transferase] S-(2-methylbutanoyl)dihydrolipoyllysine + Thiamin diphosphate (R07604, EC 1.2.4.4). Catalysed by 2-oxoisovalerate dehydrogenase E1 component subunit alpha: pdhA.
(S)-3-Hydroxyisobutyrate <=> (S)-Methylmalonate semialdehyde. (S)-3-Hydroxyisobutyrate + NAD+ <=> (S)-Methylmalonate semialdehyde + NADH + H+ (R05066, EC 1.1.1.31). Catalysed by 3-hydroxyisobutyrate dehydrogenase: mmsB (ACRDU6_08910).
L-3-Aminoisobutanoate <=> (S)-Methylmalonate semialdehyde. L-3-Aminoisobutanoate + 2-Oxoglutarate <=> (S)-Methylmalonate semialdehyde + L-Glutamate (R04188, EC 2.6.1.22). Catalysed by 4-aminobutyrate aminotransferase / (S)-3-amino-2-methylpropionate transaminase / 5-aminovalerate transaminase: gabT (ACRDU6_20715).
